One subsystem of Model Exported from COBRA Toolbox (hongzhonglu/yeast_GEM_multi_omics_analysis), a genome-scale metabolic model of Saccharomyces cerevisiae S288C: 33 reactions and 8 genes.

- glycogen (s_0773) -> glycogen (s_0774) in the cytoplasm. glycogen vacuolar 'transport' via autophagy, no gene assigned.
- H+ (s_0802) + L-asparagine (s_0972) -> H+ (s_0794) + L-asparagine (s_0969) in the cytoplasm. L-aspartate transport, encoded by AVT3 or AVT4.
- H+ (s_0802) + L-glutamine (s_1002) -> H+ (s_0794) + L-glutamine (s_0999) in the cytoplasm. L-glutamine transport, encoded by AVT3 or AVT4.
- H+ (s_0802) + L-isoleucine (s_1019) -> H+ (s_0794) + L-isoleucine (s_1016) in the cytoplasm. L-isoleucine transport, encoded by AVT3 or AVT4.
- H+ (s_0802) + L-leucine (s_1024) -> H+ (s_0794) + L-leucine (s_1021) in the cytoplasm. L-leucine transport, vacuoluar, encoded by AVT3 or AVT4.
- H+ (s_0802) + L-tyrosine (s_1055) -> H+ (s_0794) + L-tyrosine (s_1051) in the cytoplasm. L-tyrosine transport, encoded by AVT3 or AVT4.
- H+ (s_0802) + putrescine (s_1389) <-> H+ (s_0794) + putrescine (s_1391) in the cytoplasm. putrescine transport, encoded by TPO1 or TPO4.
- H+ (s_0802) + spermidine (s_1439) <-> H+ (s_0794) + spermidine (s_1441) in the cytoplasm. spermidine transport, encoded by TPO1 or TPO4.
- H+ (s_0802) + spermine (s_1442) <-> H+ (s_0794) + spermine (s_1444) in the cytoplasm. spermine transport, encoded by TPO2 or TPO1 or TPO4 or TPO3.
- H+ (s_0794) <-> H+ (s_0802) in the cytoplasm. H+ diffusion, no gene assigned.
- phosphate (s_1322) <-> phosphate (s_1329) in the cytoplasm. phosphate transport, encoded by PHO91.
- trehalose (s_1520) <-> trehalose (s_1522) in the cytoplasm. trehalose vacuolar transport, no gene assigned.
- H2O (s_0803) <-> H2O (s_0810) in the cytoplasm. water diffusion, no gene assigned.
- H2O + Ca(2+) + ATP -> H+ + phosphate + Ca(2+) + ADP in the cytoplasm. Calcium-transporting ATPase 2 (EC 3.6.3.8) (Vacuolar Ca(2+)-ATPase), encoded by PMC1. added after new annotation (PR #142)
- H+ (s_0794) + Ala-Glu (s_4038) <-> H+ (s_0802) + Ala-Glu (s_4039) in the cytoplasm. L-alanyl-L-glutamate transport in via proton symport, no gene assigned.
- H+ (s_0794) + Ala-Thr (s_4041) <-> H+ (s_0802) + Ala-Thr (s_4042) in the cytoplasm. Ala-Thr transport via proton symport, no gene assigned. added after the Biolog update (PR #149); Ala-Thr_N Source
- H+ (s_0794) + Gly-Met (s_4086) <-> H+ (s_0802) + Gly-Met (s_4087) in the cytoplasm. Gly-Met transport via proton symport, no gene assigned.
- H+ (s_0794) + Gly-Gln (s_4057) <-> H+ (s_0802) + Gly-Gln (s_4058) in the cytoplasm. Gly-Gln transport via proton symport, no gene assigned.
- H+ (s_0794) + Ala-Gln (s_4035) <-> H+ (s_0802) + Ala-Gln (s_4036) in the cytoplasm. Ala-Gln transport via proton symport, no gene assigned.
- H+ (s_0794) + Ala-His (s_4051) <-> H+ (s_0802) + Ala-His (s_4052) in the cytoplasm. Ala-His transport via proton symport, no gene assigned.
- H+ (s_0794) + Ala-Asp (s_4120) <-> H+ (s_0802) + Ala-Asp (s_4121) in the cytoplasm. ala-L-asp-L transport via proton symport, no gene assigned.
- H+ (s_0794) + Gly-Glu (s_4060) <-> H+ (s_0802) + Gly-Glu (s_4061) in the cytoplasm. Gly-Glu transport via proton symport (cytosol to vacuole), no gene assigned. added after the Biolog update (PR #149); Gly-Glu_N Source
- L-methionine (s_1029) <-> L-methionine (s_3758) in the cytoplasm. L-methionine transport, vacuoluar, no gene assigned. added after the Biolog update (PR #149); L-methionine_N Source
- L-threonine (s_1045) <-> L-threonine (s_4043) in the cytoplasm. L-threonine transport, vacuoluar, no gene assigned. added after the Biolog update (PR #149); L-threonine_N Source
- H+ (s_0794) + Met-Ala (s_4144) <-> H+ (s_0802) + Met-Ala (s_3757) in the cytoplasm. Met-Ala transport via proton symport (cytosol to vacuole), no gene assigned. added after the Biolog update (PR #149); Met-Ala_N Source
- H+ (s_0794) + Ala-Leu (s_4169) <-> H+ (s_0802) + Ala-Leu (s_3840) in the cytoplasm. Ala-Leu transport via proton symport (cytosol to vacuole), no gene assigned. added after the Biolog update (PR #149); Ala-Leu_N Source
- H+ (s_0794) + Ala-Gly (s_4171) <-> H+ (s_0802) + Ala-Gly (s_3838) in the cytoplasm. L-alanylglycine transport via proton antiport, no gene assigned.
- H+ (s_0794) + Gly-Asn (s_4054) <-> H+ (s_0802) + Gly-Asn (s_4055) in the cytoplasm. Gly-Asn transport via proton symport, no gene assigned. added after the Biolog update (PR #149); Gly-Asn_N Source
- H+ (s_0794) + L-alanine (s_0955) <-> H+ (s_0802) + L-alanine (s_3759) in the cytoplasm. L-alanine transport in via proton symport, no gene assigned.
- H+ (s_0794) + L-glycine (s_1003) <-> H+ (s_0802) + L-glycine (s_3839) in the cytoplasm. Glycine transport (vacuole), no gene assigned.
- ATP (s_0434) + ADP (s_3883) <-> ADP (s_0394) + ATP (s_3881) in the cytoplasm. ATP transport, no gene assigned.
- D-mannose 6-phosphate (s_0574) <-> D-mannose 6-phosphate (s_3898) in the cytoplasm. D-mannose 6-phosphate transport, no gene assigned.
- H+ (s_0802) + polyphosphate (s_4290) <-> H+ (s_0794) + polyphosphate (s_4018) in the cytoplasm. polyphosphate transport, v-c, no gene assigned. Volatile esters and polyphosphate curation (PR #337)

Subsystem: Transport [c, v]